One subsystem of iCfel (maureencarey/paradigm), a genome-scale metabolic model of an organism or community that the file does not name: 30 reactions.
The model file names no subsystems; reactions are grouped by the subsystem or pathway that their identifiers have in BiGG, VMH, KEGG or MetaCyc, so a group may be only a fragment of its pathway.

1. B-ketoacyl synthetase (Iso-C14:0), EC 2.3.1.41
   14 H+ + Isobutyryl-CoA + 5 Malonyl CoA + 10 NADPH => 5 CO2 + 6 CoA + Fatty acid (Iso-C14:0) + 4 H2O + 10 NADP+  (cytoplasm)

2. B-ketoacyl synthetase (Iso-C15:0), EC 2.3.1.41
   14 H+ + Isovaleryl-CoA + 5 Malonyl CoA + 10 NADPH => 5 CO2 + 6 CoA + Fatty acid (Iso-C15:0) + 4 H2O + 10 NADP+  (cytoplasm)

3. B-ketoacyl synthetase (Iso-C16:1), EC 2.3.1.41
   16 H+ + Isobutyryl-CoA + 6 Malonyl CoA + 11 NADPH => 6 CO2 + 7 CoA + Fatty acid (Iso-C16:1) + 5 H2O + 11 NADP+  (cytoplasm)

4. B-ketoacyl synthetase (Iso-C16:0), EC 2.3.1.41
   17 H+ + Isobutyryl-CoA + 6 Malonyl CoA + 12 NADPH => 6 CO2 + 7 CoA + Fatty acid (iso-C16:0) + 5 H2O + 12 NADP+  (cytoplasm)

5. B-ketoacyl synthetase (n-C16:1)
   Acetyl-CoA + 19 H+ + 7 Malonyl CoA + 13 NADPH => 7 CO2 + 8 CoA + 6 H2O + Hexadecenoate (n-C16:1) + 13 NADP+  (cytoplasm)

6. Fatty acid biosynthesis (n-C10:0)
   Acetoacetyl-ACP + 11 H+ + 3 Malonyl-[acyl-carrier protein] + 8 NADPH => 3 Acyl carrier protein + 3 CO2 + Decanoyl-ACP (n-C10:0ACP) + 4 H2O + 8 NADP+  (cytoplasm)

7. Fatty acid biosynthesis (n-C12:0)
   Decanoyl-ACP (n-C10:0ACP) + 3 H+ + Malonyl-[acyl-carrier protein] + 2 NADPH => Acyl carrier protein + CO2 + Dodecanoyl-ACP (n-C12:0ACP) + H2O + 2 NADP+  (cytoplasm)

8. Fatty acid biosynthesis (n-C14:1)
   Dodecanoyl-ACP (n-C12:0ACP) + 2 H+ + Malonyl-[acyl-carrier protein] + NADPH => Acyl carrier protein + CO2 + H2O + NADP+ + Cis-tetradec-7-enoyl-[acyl-carrier protein] (n-C14:1)  (cytoplasm)

9. Fatty acid biosynthesis (n-C14:0)
   Dodecanoyl-ACP (n-C12:0ACP) + 3 H+ + Malonyl-[acyl-carrier protein] + 2 NADPH => Acyl carrier protein + CO2 + H2O + Myristoyl-ACP (n-C14:0ACP) + 2 NADP+  (cytoplasm)

10. Fatty acid biosynthesis (n-C16:0)
   3 H+ + Malonyl-[acyl-carrier protein] + Myristoyl-ACP (n-C14:0ACP) + 2 NADPH => Acyl carrier protein + CO2 + H2O + 2 NADP+ + Palmitoyl-ACP (n-C16:0ACP)  (cytoplasm)

11. 3-hydroxy-octadecanoyl-ACP synthesis
   2 H+ + Malonyl-[acyl-carrier protein] + NADPH + Palmitoyl-ACP (n-C16:0ACP) => (R)-3-Hydroxyoctadecanoyl-[acyl-carrier protein] + Acyl carrier protein + CO2 + NADP+  (cytoplasm)

12. Fatty acid biosynthesis (n-C18:1)
   2 H+ + Malonyl-[acyl-carrier protein] + NADPH + Palmitoyl-ACP (n-C16:0ACP) => Acyl carrier protein + CO2 + H2O + NADP+ + Cis-octadec-11-enoyl-[acyl-carrier protein] (n-C18:1)  (cytoplasm)

13. Fatty acid biosynthesis (n-C18:0)
   3 H+ + Malonyl-[acyl-carrier protein] + 2 NADPH + Palmitoyl-ACP (n-C16:0ACP) => Acyl carrier protein + CO2 + H2O + 2 NADP+ + Octadecanoyl-ACP (n-C18:0ACP)  (cytoplasm)

14. Fatty acid biosynthesis (n-C20:0)
   3 H+ + Malonyl-[acyl-carrier protein] + 2 NADPH + Octadecanoyl-ACP (n-C18:0ACP) => Acyl carrier protein + Eicosanoyl-ACP (n-C20:0) + CO2 + H2O + 2 NADP+  (cytoplasm)

15. Fatty acid biosynthesis (n-C22:0)
   Eicosanoyl-ACP (n-C20:0) + 3 H+ + Malonyl-[acyl-carrier protein] + 2 NADPH => Acyl carrier protein + Docosanoyl-ACP (n-C22:0) + CO2 + H2O + 2 NADP+  (cytoplasm)

16. Fatty acid biosynthesis (n-C24:0)
   Docosanoyl-ACP (n-C22:0) + 3 H+ + Malonyl-[acyl-carrier protein] + 2 NADPH => Acyl carrier protein + CO2 + H2O + Tetracosanoyl-ACP (n-C24:0) + 2 NADP+  (cytoplasm)

17. Fatty acid biosynthesis (n-C22:1)
   Eicosanoyl-ACP (n-C20:0) + 2 H+ + Malonyl-[acyl-carrier protein] + NADPH => Acyl carrier protein + Dosa-11-enoyl-ACP (n-C20:1) + CO2 + H2O + NADP+  (cytoplasm)

18. Fatty acid biosynthesis (n-C20:1)
   2 H+ + Malonyl-[acyl-carrier protein] + NADPH + Octadecanoyl-ACP (n-C18:0ACP) => Acyl carrier protein + Cis-eicosa-11-enoyl-[acyl-carrier protein] (n-C20:1) + CO2 + H2O + NADP+  (cytoplasm)

19. Fatty acid biosynthesis (n-C18:2)
   H+ + Malonyl-[acyl-carrier protein] + Palmitoyl-ACP (n-C16:0ACP) => Acyl carrier protein + CO2 + H2O + Octadecynoyl ACP n C182ACP  (cytoplasm)

20. Fatty acid biosynthesis (n-C16:1)
   2 H+ + Malonyl-[acyl-carrier protein] + Myristoyl-ACP (n-C14:0ACP) + NADPH => Acyl carrier protein + CO2 + H2O + Cis-hexadec-9-enoyl-[acyl-carrier protein] (n-C16:1) + NADP+  (cytoplasm)

21. 3-hydroxy-palmetoyl-ACP synthesis
   2 H+ + Malonyl-[acyl-carrier protein] + Myristoyl-ACP (n-C14:0ACP) + NADPH => R-3-hydroxypalmitoyl-[acyl-carrier protein] + Acyl carrier protein + CO2 + NADP+  (cytoplasm)

22. B-ketoacyl synthetase (Anteiso-C17:1), EC 2.3.1.41
   2-Methylbutanoyl-CoA + 16 H+ + 6 Malonyl CoA + 11 NADPH => 6 CO2 + 7 CoA + Fatty acid (Anteiso-C17:1) + 5 H2O + 11 NADP+  (cytoplasm)

23. B-ketoacyl synthetase (Iso-C17:0), EC 2.3.1.41
   17 H+ + Isovaleryl-CoA + 6 Malonyl CoA + 12 NADPH => 6 CO2 + 7 CoA + Fatty acid (Iso-C17:0) + 5 H2O + 12 NADP+  (cytoplasm)

24. B-ketoacyl synthetase (octadecanoate), EC 2.3.1.41
   Acetyl-CoA + 23 H+ + 8 Malonyl CoA + 16 NADPH => 8 CO2 + 9 CoA + 7 H2O + 16 NADP+ + Octadecanoate (n-C18:0)  (cytoplasm)

25. B-ketoacyl synthetase (n-C18:1)
   Acetyl-CoA + 22 H+ + 8 Malonyl CoA + 15 NADPH => 8 CO2 + 9 CoA + 7 H2O + 15 NADP+ + Octadecenoate (n-C18:1)  (cytoplasm)

26. B-ketoacyl synthetase (Anteiso-C15:0), EC 2.3.1.41
   2-Methylbutanoyl-CoA + 14 H+ + 5 Malonyl CoA + 10 NADPH => 5 CO2 + 6 CoA + Fatty acid (Anteiso-C15:0) + 4 H2O + 10 NADP+  (cytoplasm)

27. Trans-2-enoyl-CoA reductase (18:0) (NADPH), EC 1.3.1.38, 1.3.1.93
   H+ + NADPH + Trans-Octadec-2-enoyl-CoA => NADP+ + Stearoyl-CoA (n-C18:0CoA)  (cytoplasm)

28. B-ketoacyl synthetase (Anteiso-C17:0), EC 2.3.1.41
   2-Methylbutanoyl-CoA + 17 H+ + 6 Malonyl CoA + 12 NADPH => 6 CO2 + 7 CoA + Fatty acid (Anteiso-C17:0) + 5 H2O + 12 NADP+  (cytoplasm)

29. B-ketoacyl synthetase (Iso-C17:1), EC 2.3.1.41
   16 H+ + Isovaleryl-CoA + 6 Malonyl CoA + 11 NADPH => 6 CO2 + 7 CoA + Fatty acid (Iso-C17:1) + 5 H2O + 11 NADP+  (cytoplasm)

30. Butyrate Coenzyme A Ligase
   ATP + CoA + Decanoate (n-C10:0) => AMP + Decanoyl-CoA (n-C10:0CoA) + Diphosphate  (cytoplasm)

Subsystem: Fatty acid synthesis